Ubiquinone and other terpenoid-quinone biosynthesis in Fusobacterium nucleatum subsp. nucleatum (strain ATCC 25586 / CIP 101130 / JCM 8532 / LMG 13131)
Subsystem of Path2Models BMID000000141334, a genome-scale metabolic model of Fusobacterium nucleatum subsp. nucleatum (strain ATCC 25586 / CIP 101130 / JCM 8532 / LMG 13131). It holds 7 reactions and 3 genes.
The model assigns no subsystems; reactions are grouped by the KEGG pathway of their KEGG reaction, so a group may be only a fragment of its pathway. Arrows are two-way because the pipeline did not curate directions.

reaction | equation | compartment | EC | gene rule | PMID
R06859 | H(+) + Phylloquinone + S-adenosyl-L-homocysteine <-> S-adenosyl-L-methionine + demethylphylloquinone | intracellular | 2.1.1.163 | FN1543 | -
R06858 | 1,4-dihydroxy-2-naphthoate + Phytyl diphosphate <-> diphosphate(3-) + CO(2) + demethylphylloquinone | intracellular | 2.5.1.- | FN1542 | -
all-trans-polyprenyl diphosphate:1,4-dihydroxy-2-naphthoate polyprenyltransferase | 1,4-dihydroxy-2-naphthoate + all-trans-Octaprenyl diphosphate <-> diphosphate(3-) + CO(2) + 2-Demethylmenaquinone | intracellular | 2.5.1.74 | FN1542 | -
S-adenosyl-L-methione:demethylmenaquinone methyltransferase | H(+) + S-adenosyl-L-homocysteine + Menaquinone <-> S-adenosyl-L-methionine + 2-Demethylmenaquinone | intracellular | 2.1.1.163 | FN1543 | -
R08774 | S-adenosyl-L-homocysteine + 2-Polyprenyl-3-methyl-6-methoxy-1,4-benzoquinone <-> S-adenosyl-L-methionine + 2-Polyprenyl-6-methoxy-1,4-benzoquinone | intracellular | 2.1.1.201 | FN1543 | -
methyltransferase | H(+) + S-adenosyl-L-homocysteine + 2-Octaprenyl-3-methyl-6-methoxy-1,4-benzoquinone <-> S-adenosyl-L-methionine + 6-methoxy-2-octaprenyl-1,4-benzoquinone | intracellular | 2.1.1.163, 2.1.1.201 | FN1543 | -
L-tyrosine:2-oxoglutarate aminotransferase | 2-oxoglutarate + L-tyrosine zwitterion <-> 3-(4-hydroxyphenyl)pyruvate + L-glutamate | intracellular | 2.6.1.1, 2.6.1.5, 2.6.1.57, 2.6.1.9 | FN1152 | -